tpj13081 (desmondlun/MOST): C4
Organism: an organism or community that the file does not name
3 reactions.

1. phosphoenolpyruvate carboxylase (PEPC1)
   H2O + Phosphoenolpyruvate + Bicarbonate => Phosphate + Oxaloacetate  (cytosol)

2. aspartate aminotransferase, cytosolic (GOT1)
   Oxaloacetate + Glutamate <=> Aspartate + 2-Oxoglutarate (alpha-ketoglutaric acid)  (cytosol)

3. aspartate aminotransferase, mitochondrial (GOT2)
   Aspartate + 2-Oxoglutarate (alpha-ketoglutaric acid) <=> Oxaloacetate + Glutamate  (mitochondrion)